One subsystem of SRR9220211.asm1 (Gibbons-Lab/2021_microbiome_course_data), a genome-scale metabolic model of an organism or community that the file does not name: 7 reactions and 11 genes.
The model file names no subsystems; reactions are grouped by the subsystem or pathway that their identifiers have in BiGG, VMH, KEGG or MetaCyc, so a group may be only a fragment of its pathway.

- CTP + D-Fructose 6-phosphate => CDP + D-Fructose 1,6-bisphosphate + H+ in the cytosol. CD6P, encoded by k141_68_2.
- D-Fructose 1-phosphate <=> Dihydroxyacetone phosphate + D-Glyceraldehyde in the cytosol. D Fructose 1 phosphate D glyceraldehyde 3 phosphate lyase (EC 4.1.2.13), encoded by k141_212_10 or k141_41_6 or k141_852_1.
- D-Fructose 6-phosphate + ITP => D-Fructose 1,6-bisphosphate + H+ + IDP in the cytosol. ID6P, encoded by k141_68_2.
- GTP + H+ + D-Mannose 1-phosphate => GDP-D-mannose + Diphosphate in the cytosol. Mannose 1 phosphate guanylyltransferase (EC 2.7.7.13), encoded by k141_287_20 or k141_737_27.
- H+ [extracellular space] + L-Rhamnose [extracellular space] => H+ [cytosol] + L-Rhamnose [cytosol]. L-rhamnose transport via proton symport, encoded by k141_854_12.
- Nicotinamide adenine dinucleotide + D-Sorbitol => D-Fructose + H+ + Nicotinamide adenine dinucleotide - reduced in the cytosol. D sorbitol dehydrogenase  D fructose producing (EC 1.1.1.14, 1.1.1.15), encoded by k141_207_130 or k141_60_8 or k141_728_69 or k141_78_18.
- D-Fructose 6-phosphate + UTP => D-Fructose 1,6-bisphosphate + H+ + UDP in the cytosol. UTP:D-fructose-6-phosphate 1-phosphotransferase EC:2.7.1.11, encoded by k141_68_2.

Subsystem: Fructose and mannose metabolism